iCN718 strain model 470.2673: Valine, leucine and isoleucine degradation
Organism: Acinetobacter baumannii strain 470.2673
14 reactions and 27 genes.

- (S)-3-Methyl-2-oxopentanoate + L-Glutamate <-> 2-Oxoglutarate + L-Isoleucine in the cytosol. Branched-chain-amino-acid transaminase, encoded by ABAYE0577.
- Butanoyl-CoA + FAD <-> 3-Methylbut-2-enoyl-CoA + FADH2 in the cytosol. ACCDH, encoded by (ABAYE0476 or ABAYE2013) or ABAYE2288.
- 3-Hydroxyisovaleryl-CoA <-> 3-Methylbut-2-enoyl-CoA + H2O in the cytosol. HVE, no gene assigned.
- 3-Methylbut-2-enoyl-CoA + ATP C10H12N5O13P3 + Bicarbonate -> 3-Methylglutaconyl-CoA + ADP C10H12N5O10P2 + Phosphate in the cytosol. MCTC_1, encoded by ABAYE3079.
- H+ + (S)-Methylmalonate semialdehyde + NADH <-> S-3-hydroxyisobutyrate + NAD+ in the cytosol. HACDH, encoded by ABAYE1411 or ABAYE2460 or ABAYE3470.
- S-3-hydroxyisobutyrate + NAD+ -> H+ + Malonate semialdehyde + NADH in the cytosol. HIBUTD, encoded by ABAYE3767.
- (S)-Methylmalonate semialdehyde + NAD+ -> CO2 + Methylmalonate + NADH in the cytosol. MADH, encoded by ABAYE1028 or ABAYE1460 or ABAYE2333 or ABAYE2837.
- FAD + Isobutyryl-CoA <-> 2-Methylprop-2-enoyl-CoA + FADH2 in the cytosol. R02661, encoded by ABAYE0476 or ABAYE2013.
- 2-Methylprop-2-enoyl-CoA + H2O -> (S)-3-Hydroxyisobutyryl-CoA in the cytosol. 3-hydroxyacyl-CoA dehydratase (3-hydroxyisobutyryl-CoA) (mitochondria) (EC 4.2.1.17), encoded by ABAYE0482 or ABAYE0915 or ABAYE2065 or ABAYE2290 or ABAYE2304 or ABAYE2311 or ABAYE2369 or ABAYE2370 or ABAYE2852 or ABAYE3186 or ABAYE3763 or ABAYE3764.
- 2-Methylbutanoyl-CoA + FAD <-> Trans-2-Methylbut-2-enoyl-CoA + FADH2 in the cytosol. 2-oxoisovalerate dehydrogenase (acylating; 3-methyl-2-oxopentanoate) (EC 1.3.99.3), encoded by ABAYE0476 or ABAYE2013.
- Trans-2-Methylbut-2-enoyl-CoA + H2O -> (S)-3-Hydroxy-2-methylbutyryl-CoA in the cytosol. 2 Methylprop 2 enoyl CoA  2 Methylbut 2 enoyl CoA (EC 4.2.1.17), encoded by ABAYE0482 or ABAYE0915 or ABAYE2065 or ABAYE2290 or ABAYE2304 or ABAYE2311 or ABAYE2369 or ABAYE2370 or ABAYE2852 or ABAYE3186 or ABAYE3763 or ABAYE3764.
- (S)-3-Hydroxy-2-methylbutyryl-CoA + NAD+ <-> 2-Methyl-3-acetoacetyl-CoA + H+ + NADH in the cytosol. 3 hydroxyacyl CoA dehydrogenase  2 Methylacetoacetyl CoA (EC 1.1.1.178, 1.1.1.35), encoded by ABAYE1411 or ABAYE2460 or ABAYE3470.
- 2-Methyl-3-acetoacetyl-CoA + CoA -> Acetyl-CoA + Propanoyl-CoA in the cytosol. 2-Methylacetyl-CoA thiolase (EC 2.3.1.16, 2.3.1.9), encoded by ABAYE3471.
- L-Alanine + (S)-Methylmalonate semialdehyde <-> L-3-Aminoisobutanoate + Pyruvate in the cytosol. OOAP, encoded by ABAYE1295.

Genes: ABAYE0482, ABAYE0915, ABAYE2065, ABAYE2290, ABAYE2304, ABAYE2311, ABAYE2369, ABAYE2370, ABAYE2852, ABAYE3186, ABAYE3763, ABAYE3764, ABAYE1411, ABAYE2460, ABAYE3470, ABAYE0577, ABAYE3767, ABAYE0476, ABAYE2013, ABAYE2288, ABAYE1028, ABAYE1460, ABAYE2333, ABAYE2837, ABAYE3471, ABAYE1295, ABAYE3079